One subsystem of SRR9206360.asm1 (Gibbons-Lab/2021_microbiome_course_data), a genome-scale metabolic model of an organism or community that the file does not name: 21 reactions and 8 genes.
The model file names no subsystems; reactions are grouped by the subsystem or pathway that their identifiers have in BiGG, VMH, KEGG or MetaCyc, so a group may be only a fragment of its pathway.

1. DATP:uridine 5'-phosphotransferase, EC 2.7.1.48
   DATP + Uridine -> DADP + H+ + UMP  (cytosol)
   Genes: k141_62_62
   KEGG R01549; MetaNetX MNXR97177

2. DCMP deaminase, EC 3.5.4.12
   DCMP + H2O + H+ -> DUMP + Ammonium  (cytosol)
   Genes: k141_22_38 or k141_77_31
   Rhea 22924, 22925; KEGG R01663; MetaNetX MNXR97185

3. DGTP:uridine 5'-phosphotransferase, EC 2.7.1.48
   DGTP + Uridine -> DGDP + H+ + UMP  (cytosol)
   Genes: k141_62_62
   KEGG R01880; MetaNetX MNXR97351

4. Dihydropyrimidinase, EC 3.5.2.2
   5,6-dihydrouracil + H2O -> N-Carbamoyl-beta-alanine + H+  (cytosol)
   Genes: k141_79_62
   Rhea 16121, 16122; KEGG R02269; MetaNetX MNXR97432

5. Beta-ureidopropionase, EC 3.5.1.6
   N-Carbamoyl-beta-alanine + H2O + 2 H+ -> Beta-Alanine + CO2 + Ammonium  (cytosol)
   Genes: k141_80_26
   Rhea 11184, 11185; KEGG R00905; MetaNetX MNXR96347

6. DTTP:uridine 5'-phosphotransferase, EC 2.7.1.48
   DTTP + Uridine -> DTDP + H+ + UMP  (cytosol)
   Genes: k141_62_62
   KEGG R02097; MetaNetX MNXR97811

7. Pyrimidine-nucleoside phosphorylase (cytosine), EC 2.4.2.2
   Cytosine + Alpha-D-Ribose 1-phosphate <-> Cytidine + Phosphate  (cytosol)
   KEGG R02296; MetaNetX MNXR103376

8. DATP:cytidine 5'-phosphotransferase, EC 2.7.1.48
   Cytidine + DATP -> CMP + DADP + H+  (cytosol)
   Genes: k141_62_62
   KEGG R01548; MetaNetX MNXR97172

9. DCTP:cytidine 5'-phosphotransferase, EC 2.7.1.48
   Cytidine + DCTP -> CMP + DCDP + H+  (cytosol)
   Genes: k141_62_62
   KEGG R02371; MetaNetX MNXR97200

10. DGTP:cytidine 5'-phosphotransferase, EC 2.7.1.48
   Cytidine + DGTP -> CMP + DGDP + H+  (cytosol)
   Genes: k141_62_62
   KEGG R02091; MetaNetX MNXR97326

11. DTTP:cytidine 5'-phosphotransferase, EC 2.7.1.48
   Cytidine + DTTP -> CMP + DTDP + H+  (cytosol)
   Genes: k141_62_62
   KEGG R02096; MetaNetX MNXR97808

12. DUTP:cytidine 5'-phosphotransferase, EC 2.7.1.48
   Cytidine + DUTP <-> CMP + DUDP + H+  (cytosol)
   Genes: k141_62_62
   KEGG R02372; MetaNetX MNXR97821

13. ITP:cytidine 5'-phosphotransferase, EC 2.7.1.48
   Cytidine + ITP -> CMP + H+ + IDP  (cytosol)
   Genes: k141_62_62 or k141_79_10
   KEGG R00962; MetaNetX MNXR100885

14. Pyruvate kinase(5), EC 2.7.1.40
   H+ + IDP + Phosphoenolpyruvate -> ITP + Pyruvate  (cytosol)
   Genes: k141_14_205
   KEGG R00724; MetaNetX MNXR103374

15. Uridine kinase (ITP:Uridine), EC 2.7.1.48
   ITP + Uridine -> H+ + IDP + UMP  (cytosol)
   Genes: k141_62_62 or k141_79_10
   KEGG R00970; MetaNetX MNXR105164

16. UTP:cytidine 5'-phosphotransferase, EC 2.7.1.48
   Cytidine + UTP -> CMP + H+ + UDP  (cytosol)
   Genes: k141_62_62
   KEGG R00516; MetaNetX MNXR105173

17. RNTR3_2
   CTP + Reduced FMN -> DCTP + FMN C17H19N4O9P + H2O  (cytosol)
   Genes: k141_24_28

18. DCTP:uridine 5'-phosphotransferase, EC 2.7.1.48
   DCTP + Uridine -> DCDP + H+ + UMP  (cytosol)
   Genes: k141_62_62
   KEGG R02327; MetaNetX MNXR97206

19. RNTR4_2
   Reduced FMN + UTP -> DUTP + FMN C17H19N4O9P + H2O  (cytosol)
   Genes: k141_24_28

20. DUTP:uridine 5'-phosphotransferase, EC 2.7.1.48
   DUTP + Uridine -> DUDP + H+ + UMP  (cytosol)
   Genes: k141_62_62
   KEGG R02332; MetaNetX MNXR97823

21. UTP:uridine 5'-phosphotransferase, EC 2.7.1.48
   Uridine + UTP -> H+ + UDP + UMP  (cytosol)
   Genes: k141_62_62
   KEGG R00967; MetaNetX MNXR105177

Genes: k141_80_26, k141_62_62, k141_22_38, k141_77_31, k141_79_62, k141_79_10, k141_14_205, k141_24_28

Subsystem: Pyrimidine metabolism